One subsystem of 322095.118 (emmamglass/ProbioticsAndWomensHealth), a genome-scale metabolic model of Porphyromonas somerae: 20 reactions and 25 genes.
The model file names no subsystems; reactions are grouped by the subsystem or pathway that their identifiers have in BiGG, VMH, KEGG or MetaCyc, so a group may be only a fragment of its pathway.
Gene identifiers with a prefix, such as pcag:NCTC12856_01402, appear to be sequence matches in KEGG and can belong to other species.

1. 2-Phospho-D-glycerate 2,3-phosphomutase, EC 5.4.2.1, 5.4.2.11, 5.4.2.12
   3-Phosphoglycerate <-> 2-Phospho-D-glycerate  (cytosol)
   Genes: pcag:NCTC12856_01402

2. 14-3-2-protein, EC 4.2.1.11
   2-Phospho-D-glycerate <-> Phosphoenolpyruvate + H2O  (cytosol)
   Genes: pcag:NCTC12856_00100

3. ATP:oxaloacetate carboxy-lyase (transphosphorylating), EC 4.1.1.49
   ATP + Oxaloacetate <-> ADP + CO2 + Phosphoenolpyruvate  (cytosol)
   Genes: pcag:NCTC12856_00999

4. ATP:pyruvate 2-O-phosphotransferase, EC 2.7.1.40
   ADP + Phosphoenolpyruvate + H+ <-> ATP + Pyruvate  (cytosol)
   Genes: pcag:NCTC12856_00600

5. pyruvate synthase, EC 1.2.7.-, 1.2.7.1
   CoA + Pyruvate + 2 Oxidizedferredoxin <-> Acetyl-CoA + CO2 + H+ + 2 Reducedferredoxin  (cytosol)
   Genes: pcag:NCTC12856_02064 or pcag:NCTC12856_02063 or pcag:NCTC12856_01295 or pcag:NCTC12856_00558 or pcag:NCTC12856_00556

6. Gtp:Oxaloacetate Carboxy-Lyase (Adding Gtp;Phosphoenolpyruvate-Forming), EC 4.1.1.32
   Oxaloacetate + GTP <-> CO2 + GDP + Phosphoenolpyruvate  (cytosol)
   Genes: tbz:BK011_03200

7. 3-PGK, EC 2.7.2.3
   ATP + 3-Phosphoglycerate <-> 1,3-Bisphospho-D-glycerate + ADP  (cytosol)
   Genes: pcag:NCTC12856_01316

8. 3-phosphoglyceraldehyde dehydrogenase, EC 1.2.1.12, 1.2.1.59
   NAD + Phosphate + Glyceraldehyde3-phosphate <-> NADH + H+ + 1,3-Bisphospho-D-glycerate  (cytosol)
   Genes: bvu:BVU_3585

9. Phosphoglucomutase, EC 5.4.2.2, 5.4.2.5
   Glucose-1-phosphate <-> D-glucose-6-phosphate  (cytosol)
   Genes: sll:SLITO_v1c08020 or pcag:NCTC12856_01042

10. Glucose-6-Phosphate Isomerase, EC 5.1.3.15, 5.3.1.9
   D-glucose-6-phosphate <-> beta-D-Glucose 6-phosphate  (cytosol)
   Genes: pcag:NCTC12856_00595

11. Glucokinase, EC 2.7.1.1, 2.7.1.2
   ATP + beta-D-Glucose <-> ADP + H+ + beta-D-Glucose 6-phosphate  (cytosol)
   Genes: pcag:NCTC12856_00164 or ocn:CUC15_11235 or myl:C3E77_01360

12. Glucose-6-Phosphate Isomerase, EC 5.3.1.9
   beta-D-Glucose 6-phosphate <-> D-fructose-6-phosphate  (cytosol)
   Genes: pcag:NCTC12856_00595

13. ATP:alpha-D-glucose 6-phosphotransferase, EC 2.7.1.1, 2.7.1.2
   ATP + ALPHA-D-GLUCOSE <-> 6-O-phosphonato-alpha-D-glucopyranose + ADP + H+  (cytosol)
   Genes: pcag:NCTC12856_00164 or ocn:CUC15_11235 or myl:C3E77_01360

14. RXN-6182, EC 5.3.1.9
   6-O-phosphonato-alpha-D-glucopyranose <-> 6-O-phosphonato-beta-D-fructofuranose  (cytosol)
   Genes: pcag:NCTC12856_00595

15. 6-phosphofructokinase, EC 2.7.1.11
   ATP + 6-O-phosphonato-beta-D-fructofuranose <-> ADP + H+ + 1,6-di-O-phosphonato-beta-D-fructofuranose  (cytosol)
   Genes: pcag:NCTC12856_00946 or pdi:BDI_3741

16. 1,6-Diphosphofructose aldolase, EC 4.1.2.13
   1,6-di-O-phosphonato-beta-D-fructofuranose <-> Glycerone-phosphate + Glyceraldehyde3-phosphate  (cytosol)
   Genes: ald:GFH31_07150

17. Triosephosphate Isomerase, EC 5.3.1.1
   Glyceraldehyde3-phosphate <-> Glycerone-phosphate  (cytosol)
   Genes: peo:AS203_08950 or pcag:NCTC12856_01549

18. Enzyme N6-(Dihydrolipoyl)Lysine:Nad+ Oxidoreductase; Dihydrolipoyl Dehydrogenase, EC 1.8.1.4
   Dihydrolipoamide-E + NAD <-> Enzyme N6-(lipoyl)lysine + NADH + H+  (cytosol)
   Genes: pcag:NCTC12856_00578

19. Itp:Oxaloacetate Carboxy-Lyase (Adding Itp; Phosphoenolpyruvate-Forming), EC 4.1.1.32
   Oxaloacetate + ITP -> CO2 + Phosphoenolpyruvate + IDP  (cytosol)
   Genes: tbz:BK011_03200

20. Aldose 1-epimerase, EC 5.1.3.3
   D-Glucose <-> beta-D-Glucose  (cytosol)
   Genes: pgn:PGN_0483

Subsystem: Glycolysis / Gluconeogenesis